Degradation of aromatic compounds - Microbulbifer sp. GL-2
KEGG pathway micz01220
Organism: Microbulbifer sp. GL-2 (Prokaryotes > Bacteria > other Gammaproteobacteria > Microbulbifer)
The steps and any description are KEGG's general ones. This genome's genes are matched to them by orthology.
Class: Pathway map

[Reactions]
* 5-Carboxymethyl-2-hydroxymuconate <=> 5-Carboxy-2-oxohept-3-enedioate (R04379, EC 5.3.3.10). Catalysed by 5-carboxymethyl-2-hydroxymuconate isomerase: GL2_24910, GL2_32780.
* 3-Carboxy-cis,cis-muconate => 2-Carboxy-2,5-dihydro-5-oxofuran-2-acetate. 2-Carboxy-2,5-dihydro-5-oxofuran-2-acetate <=> 3-Carboxy-cis,cis-muconate (R03307, EC 5.5.1.2). Catalysed by 3-carboxy-cis,cis-muconate cycloisomerase: pcaB (GL2_00080).
* Phenol => 4-Hydroxybenzoate. 4-Hydroxybenzoate <=> Phenol + CO2 (R01238, EC 4.1.1.61). Catalysed by flavin prenyltransferase: ubiX (GL2_22100).
* 1-Hydroxymethylnaphthalene => 1-Naphthaldehyde. 1-Hydroxymethylnaphthalene + NAD+ <=> 1-Naphthaldehyde + NADH + H+ (R06917, EC 1.1.1.1). Catalysed by S-(hydroxymethyl)glutathione dehydrogenase / alcohol dehydrogenase: GL2_19820.
* (2-Naphthyl)methanol => 2-Naphthaldehyde. (2-Naphthyl)methanol + NAD+ <=> 2-Naphthaldehyde + NADH + H+ (R06927, EC 1.1.1.1). Catalysed by S-(hydroxymethyl)glutathione dehydrogenase / alcohol dehydrogenase: GL2_19820.
